# Carbon metabolism - Acetobacter pasteurianus IFO 3283-01-42C
KEGG pathway apw01200
Organism: Acetobacter pasteurianus IFO 3283-01-42C (Prokaryotes > Bacteria > Alphaproteobacteria > Acetobacter)
Derived from the reference map by orthology, which does not show that the pathway is active here.
Class: Pathway map

## Pentose phosphate pathway (Pentose phosphate cycle) (module M00004, complete in this genome)
Step 1: beta-D-Glucose 6-phosphate => D-Glucono-1,5-lactone 6-phosphate. beta-D-Glucose 6-phosphate + NADP+ <=> D-Glucono-1,5-lactone 6-phosphate + NADPH + H+ (R02736, EC 1.1.1.363, 1.1.1.49). Catalysed by glucose-6-phosphate 1-dehydrogenase: APA42C_18870. Alternatively: beta-D-Glucose 6-phosphate + NAD+ <=> D-Glucono-1,5-lactone 6-phosphate + NADH + H+ (R10907, EC 1.1.1.363). Catalysed by glucose-6-phosphate 1-dehydrogenase: APA42C_18870.
Step 2: D-Glucono-1,5-lactone 6-phosphate => 6-Phospho-D-gluconate. D-Glucono-1,5-lactone 6-phosphate + H2O <=> 6-Phospho-D-gluconate (R02035, EC 3.1.1.31). Catalysed by 6-phosphogluconolactonase: APA42C_23150; 6-phosphogluconolactonase: APA42C_11250.
Step 3: 6-Phospho-D-gluconate => D-Ribulose 5-phosphate. 6-Phospho-D-gluconate + NADP+ <=> D-Ribulose 5-phosphate + CO2 + NADPH + H+ (R01528, EC 1.1.1.44). Catalysed by 6-phosphogluconate dehydrogenase: APA42C_23130. Alternatively: 6-Phospho-D-gluconate + NAD+ <=> D-Ribulose 5-phosphate + CO2 + NADH + H+ (R10221, EC 1.1.1.343). Catalysed by 6-phosphogluconate dehydrogenase: APA42C_23130.
Step 4: D-Ribulose 5-phosphate <=> D-Xylulose 5-phosphate (R01529, EC 5.1.3.1). Catalysed by ribulose-phosphate 3-epimerase: APA42C_08750.
Step 5: From the product of step 3: D-Ribulose 5-phosphate <=> D-Ribose 5-phosphate. D-Ribose 5-phosphate <=> D-Ribulose 5-phosphate (R01056, EC 5.3.1.6). Catalysed by ribose 5-phosphate isomerase A: APA42C_23160.
Step 6: D-Ribose 5-phosphate + D-Xylulose 5-phosphate <=> Sedoheptulose 7-phosphate + D-Glyceraldehyde 3-phosphate. Sedoheptulose 7-phosphate + D-Glyceraldehyde 3-phosphate <=> D-Ribose 5-phosphate + D-Xylulose 5-phosphate (R01641, EC 2.2.1.1). Catalysed by transketolase: APA42C_00390, APA42C_23110.
Step 7: Sedoheptulose 7-phosphate + D-Glyceraldehyde 3-phosphate <=> D-Erythrose 4-phosphate + D-Fructose 6-phosphate (R08575, EC 2.2.1.2). Catalysed by transaldolase / glucose-6-phosphate isomerase: APA42C_23120.
Step 8: D-Erythrose 4-phosphate + D-Xylulose 5-phosphate <=> D-Fructose 6-phosphate + D-Glyceraldehyde 3-phosphate. D-Fructose 6-phosphate + D-Glyceraldehyde 3-phosphate <=> D-Erythrose 4-phosphate + D-Xylulose 5-phosphate (R01067, EC 2.2.1.1). Catalysed by transketolase: APA42C_00390, APA42C_23110.
Step 9: D-Fructose 6-phosphate <=> alpha-D-Glucose 6-phosphate. alpha-D-Glucose 6-phosphate <=> D-Fructose 6-phosphate (R13199, EC 5.3.1.9). Catalysed by transaldolase / glucose-6-phosphate isomerase: APA42C_23120.
Step 10: alpha-D-Glucose 6-phosphate <=> beta-D-Glucose 6-phosphate (R02739, EC 5.3.1.9). Catalysed by transaldolase / glucose-6-phosphate isomerase: APA42C_23120.

## Citrate cycle (TCA cycle, Krebs cycle) (module M00009, complete in this genome)
Step 1: Acetyl-CoA + Oxaloacetate <=> Citrate. Citrate + CoA <=> Acetyl-CoA + H2O + Oxaloacetate (R00351, EC 2.3.3.1, 2.3.3.5). Catalysed by citrate synthase: APA42C_10670; 2-methylcitrate synthase: APA42C_03600.
Step 2: Citrate => Isocitrate. Citrate <=> cis-Aconitate + H2O (R01325, EC 4.2.1.3). Catalysed by aconitate hydratase A / 2-methylisocitrate dehydratase: APA42C_25120. Then: Isocitrate <=> cis-Aconitate + H2O (R01900, EC 4.2.1.3). Catalysed by aconitate hydratase A / 2-methylisocitrate dehydratase: APA42C_25120. Alternatively: Citrate <=> Isocitrate (R01324, EC 4.2.1.3). Catalysed by aconitate hydratase A / 2-methylisocitrate dehydratase: APA42C_25120.
Step 3: Isocitrate => 2-Oxoglutarate. Isocitrate + NADP+ <=> Oxalosuccinate + NADPH + H+ (R01899, EC 1.1.1.42). Catalysed by isocitrate dehydrogenase: APA42C_06250. Then: Oxalosuccinate <=> 2-Oxoglutarate + CO2 (R00268, EC 1.1.1.42). Catalysed by isocitrate dehydrogenase: APA42C_06250. Alternatively: Isocitrate + NADP+ <=> 2-Oxoglutarate + CO2 + NADPH + H+ (R00267, EC 1.1.1.42). Catalysed by isocitrate dehydrogenase: APA42C_06250. Alternatively: Isocitrate + NAD+ <=> 2-Oxoglutarate + CO2 + NADH + H+ (R00709, EC 1.1.1.41). Catalysed by isocitrate dehydrogenase (NAD+): APA42C_10420.
Step 4: 2-Oxoglutarate + Enzyme N6-(lipoyl)lysine => [Dihydrolipoyllysine-residue succinyltransferase] S-succinyldihydrolipoyllysine. 2-Oxoglutarate + Thiamin diphosphate <=> 3-Carboxy-1-hydroxypropyl-ThPP + CO2 (R00621, EC 1.2.4.2). Catalysed by 2-oxoglutarate dehydrogenase E1 component: APA42C_07660. Then: 3-Carboxy-1-hydroxypropyl-ThPP + Enzyme N6-(lipoyl)lysine <=> [Dihydrolipoyllysine-residue succinyltransferase] S-succinyldihydrolipoyllysine + Thiamin diphosphate (R03316, EC 1.2.4.2). Catalysed by 2-oxoglutarate dehydrogenase E1 component: APA42C_07660. Alternatively: 2-Oxoglutarate + Enzyme N6-(lipoyl)lysine <=> [Dihydrolipoyllysine-residue succinyltransferase] S-succinyldihydrolipoyllysine + CO2 (R01700, EC 1.2.4.2). Catalysed by 2-oxoglutarate dehydrogenase E1 component: APA42C_07660.
Step 5: [Dihydrolipoyllysine-residue succinyltransferase] S-succinyldihydrolipoyllysine => Succinyl-CoA + Enzyme N6-(dihydrolipoyl)lysine. Succinyl-CoA + Enzyme N6-(dihydrolipoyl)lysine <=> CoA + [Dihydrolipoyllysine-residue succinyltransferase] S-succinyldihydrolipoyllysine (R02570, EC 2.3.1.61). Catalysed by 2-oxoglutarate dehydrogenase E2 component (dihydrolipoamide succinyltransferase): APA42C_07670.
Step 6: Enzyme N6-(dihydrolipoyl)lysine => Enzyme N6-(lipoyl)lysine. Enzyme N6-(dihydrolipoyl)lysine + NAD+ <=> Enzyme N6-(lipoyl)lysine + NADH + H+ (R07618, EC 1.8.1.4). Catalysed by dihydrolipoyl dehydrogenase: APA42C_07680, APA42C_12150.
Step 7: Succinyl-CoA <=> Succinate. Succinyl-CoA + Acetate <=> Acetyl-CoA + Succinate (R10343, EC 2.8.3.18). Catalysed by succinyl-CoA:acetate CoA-transferase: APA42C_10710.
Step 8: Succinate <=> Fumarate. Quinone + Succinate <=> Hydroquinone + Fumarate (R02164, EC 1.3.5.1). Catalysed by succinate dehydrogenase flavoprotein subunit: APA42C_00330; succinate dehydrogenase iron-sulfur subunit: APA42C_00340; succinate dehydrogenase cytochrome b subunit: APA42C_00310; succinate dehydrogenase membrane anchor subunit: APA42C_00320.
Step 9: Fumarate <=> (S)-Malate. (S)-Malate <=> Fumarate + H2O (R01082, EC 4.2.1.2). Catalysed by fumarate hydratase, class I: APA42C_24940; fumarate hydratase, class II: APA42C_14580.
Step 10: (S)-Malate => Oxaloacetate. (S)-Malate + Quinone <=> Oxaloacetate + Hydroquinone (R00361, EC 1.1.5.4). Catalysed by malate dehydrogenase (quinone): APA42C_11550.

## Glycolysis, core module involving three-carbon compounds (module M00002, complete in this genome)
Step 1: Glycerone phosphate <=> D-Glyceraldehyde 3-phosphate. D-Glyceraldehyde 3-phosphate <=> Glycerone phosphate (R01015, EC 5.3.1.1). Catalysed by triosephosphate isomerase (TIM): APA42C_12250.
Step 2: D-Glyceraldehyde 3-phosphate <=> 3-Phospho-D-glyceroyl phosphate. D-Glyceraldehyde 3-phosphate + Orthophosphate + NAD+ <=> 3-Phospho-D-glyceroyl phosphate + NADH + H+ (R01061, EC 1.2.1.12). Catalysed by glyceraldehyde 3-phosphate dehydrogenase (phosphorylating): APA42C_00380.
Step 3: 3-Phospho-D-glyceroyl phosphate <=> 3-Phospho-D-glycerate. ATP + 3-Phospho-D-glycerate <=> ADP + 3-Phospho-D-glyceroyl phosphate (R01512, EC 2.7.2.3). Catalysed by phosphoglycerate kinase: APA42C_00370.
Step 4: 3-Phospho-D-glycerate <=> 2-Phospho-D-glycerate. 2-Phospho-D-glycerate <=> 3-Phospho-D-glycerate (R01518, EC 5.4.2.12). Catalysed by 2,3-bisphosphoglycerate-independent phosphoglycerate mutase: APA42C_09840.
Step 5: 2-Phospho-D-glycerate <=> Phosphoenolpyruvate. 2-Phospho-D-glycerate <=> Phosphoenolpyruvate + H2O (R00658, EC 4.2.1.11). Catalysed by enolase 1/2/3: APA42C_10980.
Step 6: Phosphoenolpyruvate => Pyruvate. ATP + Pyruvate <=> ADP + Phosphoenolpyruvate (R00200, EC 2.7.1.40). Catalysed by pyruvate kinase: APA42C_06160.

## Methylcitrate cycle (module M00982, complete in this genome)
Step 1: Oxaloacetate + Propanoyl-CoA <=> 2-Methylcitrate. 2-Methylcitrate + CoA <=> Propanoyl-CoA + Oxaloacetate + H2O (R00931, EC 2.3.3.5). Catalysed by 2-methylcitrate synthase: APA42C_03600.
Step 2: 2-Methylcitrate => 2-Methyl-trans-aconitate. Reaction R11263. No gene is listed for this step.
Step 3: 2-Methyl-trans-aconitate => (Z)-But-2-ene-1,2,3-tricarboxylate. Reaction R11264. No gene is listed for this step.
* Alternative to steps 2-3: 2-Methylcitrate => (Z)-But-2-ene-1,2,3-tricarboxylate. 2-Methylcitrate <=> (Z)-But-2-ene-1,2,3-tricarboxylate + H2O (R04424, EC 4.2.1.79). Catalysed by 2-methylcitrate dehydratase: APA42C_03590.
Step 4: (Z)-But-2-ene-1,2,3-tricarboxylate <=> (2S,3R)-3-Hydroxybutane-1,2,3-tricarboxylate. (2S,3R)-3-Hydroxybutane-1,2,3-tricarboxylate <=> (Z)-But-2-ene-1,2,3-tricarboxylate + H2O (R04425, EC 4.2.1.99). Catalysed by aconitate hydratase A / 2-methylisocitrate dehydratase: APA42C_25120.
Step 5: (2S,3R)-3-Hydroxybutane-1,2,3-tricarboxylate <=> Succinate. (2S,3R)-3-Hydroxybutane-1,2,3-tricarboxylate <=> Pyruvate + Succinate (R00409, EC 4.1.3.30). Catalysed by methylisocitrate lyase: APA42C_03610.
Step 6: Succinate <=> Fumarate. Reaction R02164 (APA42C_00330, APA42C_00340, APA42C_00310, APA42C_00320), as in step 8 of module M00009.
Step 7: Fumarate <=> (S)-Malate. Reaction R01082 (APA42C_24940, APA42C_14580), as in step 9 of module M00009.
Step 8: (S)-Malate => Oxaloacetate. Reaction R00361 (APA42C_11550), as in step 10 of module M00009.

## Glycine cleavage system (module M00621, complete in this genome)
Step 1: Glycine + Lipoylprotein <=> [Protein]-S8-aminomethyldihydrolipoyllysine + CO2 (R03425, EC 1.4.4.2). Catalysed by glycine cleavage system P protein (glycine dehydrogenase): APA42C_24220.
Step 2: [Protein]-S8-aminomethyldihydrolipoyllysine + Tetrahydrofolate <=> Dihydrolipoylprotein + 5,10-Methylenetetrahydrofolate + Ammonia (R04125, EC 2.1.2.10). Catalysed by glycine cleavage system T protein (aminomethyltransferase): APA42C_24240.
Step 3: Dihydrolipoylprotein => Lipoylprotein. Dihydrolipoylprotein + NAD+ <=> Lipoylprotein + NADH + H+ (R03815, EC 1.8.1.4). Catalysed by dihydrolipoyl dehydrogenase: APA42C_07680, APA42C_12150.
Step 4: From the substrate of step 2: Glycine + Tetrahydrofolate => Ammonia + 5,10-Methylenetetrahydrofolate. Glycine + Tetrahydrofolate + NAD+ <=> 5,10-Methylenetetrahydrofolate + Ammonia + CO2 + NADH + H+ (R01221, EC 1.4.1.27). Catalysed by glycine cleavage system P protein (glycine dehydrogenase): APA42C_24220; dihydrolipoyl dehydrogenase: APA42C_07680, APA42C_12150; glycine cleavage system T protein (aminomethyltransferase): APA42C_24240; glycine cleavage system H protein: APA42C_24230.

## Serine biosynthesis, glycerate-3P => serine (module M00020, complete in this genome)
Step 1: 3-Phospho-D-glycerate => 3-Phosphonooxypyruvate. 3-Phospho-D-glycerate + NAD+ <=> 3-Phosphonooxypyruvate + NADH + H+ (R01513, EC 1.1.1.95). Catalysed by D-3-phosphoglycerate dehydrogenase / 2-oxoglutarate reductase: APA42C_11910.
Step 2: 3-Phosphonooxypyruvate => O-Phospho-L-serine. O-Phospho-L-serine + 2-Oxoglutarate <=> 3-Phosphonooxypyruvate + L-Glutamate (R04173, EC 2.6.1.52). Catalysed by phosphoserine aminotransferase: APA42C_00230.
Step 3: O-Phospho-L-serine => L-Serine. O-Phospho-L-serine + H2O <=> L-Serine + Orthophosphate (R00582, EC 3.1.3.3). Catalysed by phosphoserine phosphatase: APA42C_19290.

## Pyruvate oxidation, pyruvate => acetyl-CoA (module M00307, complete in this genome)
Step 1: Pyruvate + Thiamin diphosphate => 2-(alpha-Hydroxyethyl)thiamine diphosphate. Pyruvate + Thiamin diphosphate <=> 2-(alpha-Hydroxyethyl)thiamine diphosphate + CO2 (R00014, EC 1.2.4.1). Catalysed by pyruvate dehydrogenase E1 component subunit alpha: APA42C_12180; pyruvate dehydrogenase E1 component subunit beta: APA42C_12170.
Step 2: 2-(alpha-Hydroxyethyl)thiamine diphosphate + Enzyme N6-(lipoyl)lysine <=> [Dihydrolipoyllysine-residue acetyltransferase] S-acetyldihydrolipoyllysine + Thiamin diphosphate (R03270, EC 1.2.4.1). Catalysed by pyruvate dehydrogenase E1 component subunit alpha: APA42C_12180; pyruvate dehydrogenase E1 component subunit beta: APA42C_12170.
Step 3: [Dihydrolipoyllysine-residue acetyltransferase] S-acetyldihydrolipoyllysine => Acetyl-CoA + Enzyme N6-(dihydrolipoyl)lysine. Acetyl-CoA + Enzyme N6-(dihydrolipoyl)lysine <=> CoA + [Dihydrolipoyllysine-residue acetyltransferase] S-acetyldihydrolipoyllysine (R02569, EC 2.3.1.12). Catalysed by pyruvate dehydrogenase E2 component (dihydrolipoyllysine-residue acetyltransferase): APA42C_05960, APA42C_12160.
* Alternative to steps 1-3: Pyruvate => Acetyl-CoA. Pyruvate + CoA + NAD+ <=> Acetyl-CoA + CO2 + NADH + H+ (R00209, EC 1.2.1.104). Catalysed by pyruvate dehydrogenase E1 component subunit alpha: APA42C_12180; pyruvate dehydrogenase E1 component subunit beta: APA42C_12170; dihydrolipoyl dehydrogenase: APA42C_07680, APA42C_12150; pyruvate dehydrogenase E2 component (dihydrolipoyllysine-residue acetyltransferase): APA42C_05960, APA42C_12160. Alternatively: 2 Reduced ferredoxin + Acetyl-CoA + CO2 + 2 H+ <=> 2 Oxidized ferredoxin + Pyruvate + CoA (R01196, EC 1.2.7.1). Catalysed by pyruvate-ferredoxin/flavodoxin oxidoreductase: APA42C_14730. Alternatively: Pyruvate + CoA + Oxidized flavodoxin <=> Acetyl-CoA + CO2 + Reduced flavodoxin (R10866, EC 1.2.8.1). Catalysed by pyruvate-ferredoxin/flavodoxin oxidoreductase: APA42C_14730.
Step 4: Enzyme N6-(dihydrolipoyl)lysine => Enzyme N6-(lipoyl)lysine. Reaction R07618 (APA42C_07680, APA42C_12150), as in step 6 of module M00009.

## Cysteine biosynthesis, serine => cysteine (module M00021, complete in this genome)
Step 1: L-Serine => O-Acetyl-L-serine. L-Serine + Acetyl-CoA <=> O-Acetyl-L-serine + CoA (R00586, EC 2.3.1.30). Catalysed by serine O-acetyltransferase: APA42C_17720.
Step 2: O-Acetyl-L-serine + Hydrogen sulfide => L-Cysteine. O-Acetyl-L-serine + Hydrogen sulfide <=> L-Cysteine + Acetate (R00897, EC 2.5.1.47). Catalysed by cysteine synthase: APA42C_07480, APA42C_22700.

## Phosphate acetyltransferase-acetate kinase pathway, acetyl-CoA => acetate (module M00579, complete in this genome)
Step 1: Acetyl-CoA <=> Acetyl phosphate. Acetyl-CoA + Orthophosphate <=> CoA + Acetyl phosphate (R00230, EC 2.3.1.8). Catalysed by phosphate acetyltransferase: APA42C_14710.
Step 2: Acetyl phosphate <=> Acetate. ATP + Acetate <=> ADP + Acetyl phosphate (R00315, EC 2.7.2.1). Catalysed by acetate kinase: APA42C_14700.

## CAM (Crassulacean acid metabolism), light (module M00169, complete in this genome)
Step 1: (S)-Malate <=> Pyruvate + CO2. (S)-Malate + NADP+ <=> Pyruvate + CO2 + NADPH + H+ (R00216, EC 1.1.1.40). Catalysed by malate dehydrogenase (oxaloacetate-decarboxylating)(NADP+): APA42C_01110.
Step 2: Pyruvate => Phosphoenolpyruvate. ATP + Pyruvate + Orthophosphate <=> AMP + Phosphoenolpyruvate + Diphosphate (R00206, EC 2.7.9.1). Catalysed by pyruvate, orthophosphate dikinase: APA42C_19100.

## Reductive pentose phosphate cycle (Calvin cycle) (module M00165, partly present)
Step 1: CO2 + D-Ribulose 1,5-bisphosphate => 3-Phospho-D-glycerate. Reaction R00024. No gene is listed for this step.
Step 2: 3-Phospho-D-glycerate <=> 3-Phospho-D-glyceroyl phosphate. Reaction R01512 (APA42C_00370), as in step 3 of module M00002.
Step 3: 3-Phospho-D-glyceroyl phosphate <=> D-Glyceraldehyde 3-phosphate. Reaction R01061 (APA42C_00380), as in step 2 of module M00002.
Step 4: D-Glyceraldehyde 3-phosphate <=> Glycerone phosphate. Reaction R01015 (APA42C_12250), as in step 1 of module M00002.
Step 5: D-Glyceraldehyde 3-phosphate + Glycerone phosphate <=> D-Fructose 1,6-bisphosphate. D-Fructose 1,6-bisphosphate <=> Glycerone phosphate + D-Glyceraldehyde 3-phosphate (R01068, EC 4.1.2.13). Catalysed by fructose-bisphosphate aldolase, class I: APA42C_02600.
Step 6: D-Fructose 1,6-bisphosphate => D-Fructose 6-phosphate. D-Fructose 1,6-bisphosphate + H2O <=> D-Fructose 6-phosphate + Orthophosphate (R00762, EC 3.1.3.11). Catalysed by fructose-1,6-bisphosphatase II / sedoheptulose-1,7-bisphosphatase: APA42C_21350.
Step 7: D-Fructose 6-phosphate + D-Glyceraldehyde 3-phosphate <=> D-Erythrose 4-phosphate + D-Xylulose 5-phosphate. Reaction R01067 (APA42C_00390, APA42C_23110), as in step 8 of module M00004.
Step 8: D-Erythrose 4-phosphate + Glycerone phosphate => Sedoheptulose 1,7-bisphosphate. Sedoheptulose 1,7-bisphosphate <=> Glycerone phosphate + D-Erythrose 4-phosphate (R01829, EC 4.1.2.13). Catalysed by fructose-bisphosphate aldolase, class I: APA42C_02600.
Step 9: From the product of step 7: D-Erythrose 4-phosphate + D-Fructose 6-phosphate <=> Sedoheptulose 7-phosphate + D-Glyceraldehyde 3-phosphate. Reaction R08575 (APA42C_23120), as in step 7 of module M00004.
Step 10: From the product of step 8: Sedoheptulose 1,7-bisphosphate => Sedoheptulose 7-phosphate. Sedoheptulose 1,7-bisphosphate + H2O <=> Sedoheptulose 7-phosphate + Orthophosphate (R01845, EC 3.1.3.11, 3.1.3.37). Catalysed by fructose-1,6-bisphosphatase II / sedoheptulose-1,7-bisphosphatase: APA42C_21350.
Step 11: Sedoheptulose 7-phosphate + D-Glyceraldehyde 3-phosphate <=> D-Ribose 5-phosphate + D-Xylulose 5-phosphate. Reaction R01641 (APA42C_00390, APA42C_23110), as in step 6 of module M00004.
Step 12: D-Ribose 5-phosphate <=> D-Ribulose 5-phosphate. Reaction R01056 (APA42C_23160), as in step 5 of module M00004.
Step 13: From the product of step 11: D-Xylulose 5-phosphate <=> D-Ribulose 5-phosphate. Reaction R01529 (APA42C_08750), as in step 4 of module M00004.
Step 14: D-Ribulose 5-phosphate => D-Ribulose 1,5-bisphosphate. Reaction R01523. No gene is listed for this step.

## Further reactions
* Acetyl-CoA => Malonyl-CoA. ATP + Acetyl-CoA + HCO3- <=> ADP + Orthophosphate + Malonyl-CoA (R00742, EC 6.4.1.2). Catalysed by acetyl-CoA carboxylase, biotin carboxylase subunit: APA42C_20730, APA42C_25210; acetyl-CoA carboxylase carboxyl transferase subunit alpha: APA42C_07900; acetyl-CoA carboxylase carboxyl transferase subunit beta: APA42C_26080; acetyl-CoA carboxylase biotin carboxyl carrier protein: APA42C_20720, APA42C_20740, APA42C_25200.
* Phosphoenolpyruvate => Oxaloacetate. Orthophosphate + Oxaloacetate <=> H2O + Phosphoenolpyruvate + CO2 (R00345, EC 4.1.1.31). Catalysed by phosphoenolpyruvate carboxylase: APA42C_16650.
* Hydrogen peroxide => Oxygen. 2 Hydrogen peroxide <=> Oxygen + 2 H2O (R00009, EC 1.11.1.6). Catalysed by catalase: APA42C_13180.
* Glycine => L-Serine. 5,10-Methylenetetrahydrofolate + Glycine + H2O <=> Tetrahydrofolate + L-Serine (R00945, EC 2.1.2.1). Catalysed by glycine hydroxymethyltransferase: APA42C_19360.
* D-Glycerate => 2-Phospho-D-glycerate. D-Glycerate + ATP <=> 2-Phospho-D-glycerate + ADP (R08572, EC 2.7.1.165). Catalysed by glycerate 2-kinase: APA42C_00840, APA42C_05700.
* Acetate => Acetyl-CoA. ATP + Acetate + CoA <=> AMP + Diphosphate + Acetyl-CoA (R00235, EC 6.2.1.1). Catalysed by acetyl-CoA synthetase: APA42C_03620, APA42C_07080.
* 10-Formyltetrahydrofolate => 5,10-Methenyltetrahydrofolate. 5,10-Methenyltetrahydrofolate + H2O <=> 10-Formyltetrahydrofolate + H+ (R01655, EC 3.5.4.9). Catalysed by methylenetetrahydrofolate dehydrogenase (NADP+) / methenyltetrahydrofolate cyclohydrolase: APA42C_02250.
* 5,10-Methenyltetrahydrofolate => 5,10-Methylenetetrahydrofolate. 5,10-Methylenetetrahydrofolate + NADP+ <=> 5,10-Methenyltetrahydrofolate + NADPH (R01220, EC 1.5.1.5). Catalysed by methylenetetrahydrofolate dehydrogenase (NADP+) / methenyltetrahydrofolate cyclohydrolase: APA42C_02250.
* D-Ribose 5-phosphate <=> 5-Phospho-alpha-D-ribose 1-diphosphate. ATP + D-Ribose 5-phosphate <=> AMP + 5-Phospho-alpha-D-ribose 1-diphosphate (R01049, EC 2.7.6.1). Catalysed by ribose-phosphate pyrophosphokinase: APA42C_04120.
* 2-Oxoglutarate => Succinyl-CoA. 2-Oxoglutarate + CoA + NAD+ <=> Succinyl-CoA + CO2 + NADH + H+ (R08549, EC 1.2.1.105). Catalysed by 2-oxoglutarate dehydrogenase E1 component: APA42C_07660; dihydrolipoyl dehydrogenase: APA42C_07680, APA42C_12150; 2-oxoglutarate dehydrogenase E2 component (dihydrolipoamide succinyltransferase): APA42C_07670.
* alpha-D-Glucose 6-phosphate <=> beta-D-Fructose 6-phosphate (R02740, EC 5.3.1.9). Catalysed by transaldolase / glucose-6-phosphate isomerase: APA42C_23120.
* L-Serine => Ammonia + Pyruvate. L-Serine <=> Pyruvate + Ammonia (R00220, EC 4.3.1.19). Catalysed by threonine dehydratase: APA42C_09850.
* Formate => CO2. Formate + NAD+ <=> H+ + CO2 + NADH (R00519, EC 1.17.1.9). Catalysed by formate dehydrogenase major subunit: APA42C_14860; formate dehydrogenase iron-sulfur subunit: APA42C_14850; formate dehydrogenase subunit gamma: APA42C_14840.
* D-Gluconic acid => 6-Phospho-D-gluconate. ATP + D-Gluconic acid <=> ADP + 6-Phospho-D-gluconate (R01737, EC 2.7.1.12). Catalysed by gluconokinase: APA42C_23170.
* Formaldehyde => Formate. S-Formylglutathione + H2O <=> Formate + Glutathione (R00527, EC 3.1.2.12). Catalysed by S-formylglutathione hydrolase: APA42C_10150.
* Formaldehyde => Formate. S-(Hydroxymethyl)glutathione + NAD+ <=> S-Formylglutathione + NADH + H+ (R06983, EC 1.1.1.284). Catalysed by S-(hydroxymethyl)glutathione dehydrogenase / alcohol dehydrogenase: APA42C_12700.
* Formamide => Formate + Ammonia. Formamide + H2O <=> Formate + Ammonia (R00524, EC 3.5.1.49). Catalysed by formamidase: APA42C_01550.
* D-Glucono-1,5-lactone => D-Gluconic acid. D-Glucono-1,5-lactone + H2O <=> D-Gluconic acid (R01519, EC 3.1.1.17). Catalysed by gluconolactonase: APA42C_06170.

## Modules complete in this genome
* Serine biosynthesis, glycerate-3P => serine (M00020)
* Cysteine biosynthesis, serine => cysteine (M00021)
* Citrate cycle, first carbon oxidation, oxaloacetate => 2-oxoglutarate (M00010)
* Citrate cycle, second carbon oxidation, 2-oxoglutarate => oxaloacetate (M00011)
* Glycolysis, core module involving three-carbon compounds (M00002)
* Pentose phosphate pathway (Pentose phosphate cycle) (M00004)
* PRPP biosynthesis, ribose-5P => PRPP (M00005)
* Pentose phosphate pathway, oxidative phase, glucose-6P => ribulose-5P (M00006)
* Pentose phosphate pathway, non-oxidative phase, fructose-6P => ribose-5P (M00007)
* Citrate cycle (TCA cycle, Krebs cycle) (M00009)
* Glycine cleavage system (M00621)
* Phosphate acetyltransferase-acetate kinase pathway, acetyl-CoA => acetate (M00579)
* Pyruvate oxidation, pyruvate => acetyl-CoA (M00307)
* CAM (Crassulacean acid metabolism), light (M00169)
* Methylcitrate cycle (M00982)
